Cardiolipin Biosynthesis CL(11:0/11:0/13:0/24:0) (SMP0182495)

Organism: Homo sapiens
Category: Metabolite Pathway / Metabolic

Reactions among these elements:
1. Dihydroxyacetone phosphate + NADH => Glycerol 3-phosphate + NAD; enzyme: Glycerol-3-phosphate dehydrogenase [NAD(+)], cytoplasmic (GPD1)

Proteins:
Glycerol-3-phosphate dehydrogenase [NAD(+)], cytoplasmic (GPD1, P21695); 1-Acyl-sn-glycerol-3-phosphate acyltransferase epsilon (AGPAT5, Q9NUQ2); Phosphatidate cytidylyltransferase 2 (CDS2, O95674); CDP-diacylglycerol--glycerol-3-phosphate 3-phosphatidyltransferase, mitochondrial (PGS1, Q32NB8); Phosphatidylglycerophosphatase and protein-tyrosine phosphatase 1 (PTPMT1, Q8WUK0); Cardiolipin synthase (CRLS1, Q9UJA2); Glycerol-3-phosphate acyltransferase

Genes in the diagram:
GPAM

Metabolites:
Coenzyme A; Cytidine monophosphate; Cytidine triphosphate; Dihydroxyacetone phosphate; Glycerol 3-phosphate; Hydrogen Ion; NAD; NADH; PG(16:0/16:0); Phosphate; Pyrophosphate; Undecanoyl-CoA; Water

Description:
Cardiolipin (CL) is an important component of the inner mitochondrial membrane where it constitutes about 20% of the total lipid composition. It is essential for the optimal function of numerous enzymes that are involved in mitochondrial energy metabolism (Wikipedia). Cardiolipin biosynthesis occurs mainly in the mitochondria, but there also exists an alternative synthesis route for CDP-diacylglycerol that takes place in the endoplasmic reticulum. This second route may supplement this pathway. All membrane-localized enzymes are coloured dark green in the image. First, dihydroxyacetone phosphate (or glycerone phosphate) from glycolysis is used by the cytosolic enzyme glycerol-3-phosphate dehydrogenase [NAD(+)] to synthesize sn-glycerol 3-phosphate. Second, the mitochondrial outer membrane enzyme glycerol-3-phosphate acyltransferase esterifies an acyl-group to the sn-1 position of sn-glycerol 3-phosphate to form 1-acyl-sn-glycerol 3-phosphate (lysophosphatidic acid or LPA). Third, the enzyme 1-acyl-sn-glycerol-3-phosphate acyltransferase converts LPA into phosphatidic acid (PA or 1,2-diacyl-sn-glycerol 3-phosphate) by esterifying an acyl-group to the sn-2 position of the glycerol backbone. PA is then transferred to the inner mitochondrial membrane to continue cardiolipin synthesis. Fourth, magnesium-dependent phosphatidate cytidylyltransferase catalyzes the conversion of PA into CDP-diacylglycerol. Fifth, CDP-diacylglycerol--glycerol-3-phosphate 3-phosphatidyltransferase synthesizes phosphatidylglycerophosphate (PGP). Sixth, phosphatidylglycerophosphatase and protein-tyrosine phosphatase dephosphorylates PGP to form phosphatidylglycerol (PG). Last, cardiolipin synthase catalyzes the synthesis of cardiolipin by transferring a phosphatidyl group from a second CDP-diacylglycerol to PG. It requires a divalent metal cation cofactor.

References:
PMID 16678169, PMID 21173190, PMID 22409430, PMID 18238778, PMID 16460752, PMID 24549054, PMID 7772607, PMID 14702039, PMID 17974005